Gut microbiome atlas model msp_0935: Sulfur metabolism
Organism: Peptostreptococcus anaerobius (metagenomic species pangenome msp_0935)
4 reactions.
The model file names no subsystems; reactions are grouped by the subsystem or pathway that their identifiers have in BiGG, VMH, KEGG or MetaCyc, so a group may be only a fragment of its pathway.

reaction | equation | compartment | EC | gene rule | PMID
rxn00360: 3'-Phospho-5'-adenylyl sulfate 3'(2')-phosphohydrolase | H2O + 3-phosphoadenylylsulfate => Phosphate + H+ + APS | cytosol | 3.1.3.7 | - | -
rxn05239: adenosine 3',5'-bisphosphate,sulfite:oxidized-thioredoxin oxidoreductase | 3-phosphoadenylylsulfate + trdrd => Adenosine 3-5-bisphosphate + Sulfite + trdox | cytosol | 1.8.4.8 | - | -
rxn00623: hydrogen-sulfide:NADP+ oxidoreductase | 3 NADPH + 4 H+ + Sulfite => 3 H2O + 3 NADP + H2S | cytosol | 1.8.1.2, 1.8.2.2 | - | -
rxn01416: thiosulfate:cyanide sulfurtranserase | Sulfite + Thiocyanate => HCN + H2S2O3 | cytosol | 2.8.1.1 | - | -